Organism: Bos taurus
Category: Metabolite Pathway / Metabolic
Propagated by homology from SMP0033138

## Description
A triglyceride (TG, triacylglycerol, TAG, or triacylglyceride) is an ester derived from glycerol and three fatty acids. Triglycerides are the main constituents of body fat in humans and other animals, as well as vegetable fat. They are also present in the blood to enable the bidirectional transference of adipose fat and blood glucose from the liver, and are a major component of human skin oils. (Wikipedia) De novo biosynthesis of triglycerides is also known as the phosphatidic acid pathway, and it is mainly associated with the liver and adipose tissue. All membrane-localized enzymes are coloured dark green in the image. First, dihydroxyacetone phosphate (or glycerone phosphate) from glycolysis is used by the cytosolic enzyme glycerol-3-phosphate dehydrogenase [NAD(+)] to synthesize sn-glycerol 3-phosphate. Second, the mitochondrial outer membrane enzyme glycerol-3-phosphate acyltransferase esterifies an acyl-group to the sn-1 position of sn-glycerol 3-phosphate to form 1-acyl-sn-glycerol 3-phosphate (lysophosphatidic acid or LPA). The next three steps are localized to the endoplasmic reticulum membrane. The enzyme 1-acyl-sn-glycerol-3-phosphate acyltransferase converts LPA into phosphatidic acid (1,2-diacyl-sn-glycerol 3-phosphate) by esterifying an acyl-group to the sn-2 position of the glycerol backbone. Next, magnesium-dependent phosphatidate phosphatase catalyzes the conversion of phosphatidic acid into diacylglycerol. Last, the enzyme diacylglycerol O-acyltransferase synthesizes triacylglycerol from diacylglycerol and a fatty acyl-CoA.

## Proteins
Glycerol-3-phosphate dehydrogenase [NAD(+)], cytoplasmic (GPD1, Q5EA88)

## Metabolites
Coenzyme A; DG(18:1(9Z)/15:0/0:0); Dihomo-γ-Linolenoyl-CoA; Dihydroxyacetone phosphate; Glycerol 3-phosphate; Hydrogen Ion; LysoPA(18:1(9Z)/0:0); NAD; NADH; Oleoyl-CoA; PA(18:1(9Z)/15:0); Pentadecanoyl-CoA; Phosphate; TG(18:1(9Z)/15:0/20:3(8Z,11Z,14Z)); Water

## Reactions among these elements
1. Dihydroxyacetone phosphate + NADH => Glycerol 3-phosphate + NAD; catalysed by Glycerol-3-phosphate dehydrogenase [NAD(+)], cytoplasmic (GPD1)
2. Oleoyl-CoA + Glycerol 3-phosphate => Coenzyme A + LysoPA(18:1(9Z)/0:0); catalysed by Glycerol-3-phosphate acyltransferase (GNPAT), glycerol-3-phosphate acyltransferase
3. LysoPA(18:1(9Z)/0:0) + Pentadecanoyl-CoA => Coenzyme A + PA(18:1(9Z)/15:0); catalysed by 1-Acyl-sn-glycerol-3-phosphate acyltransferase
4. PA(18:1(9Z)/15:0) + Water => DG(18:1(9Z)/15:0/0:0) + Phosphate; catalysed by Phosphatidate phosphatase
5. DG(18:1(9Z)/15:0/0:0) + Dihomo-γ-Linolenoyl-CoA => TG(18:1(9Z)/15:0/20:3(8Z,11Z,14Z)) + Coenzyme A; catalysed by Diacylglycerol O-acyltransferase

## References
PMID 16305752, PMID 16276094, PMID 11860120, PMID 19393038, PMID 11827942, PMID 12077321

Pathway: De Novo Triacylglycerol Biosynthesis TG(18:1(9Z)/15:0/20:3(8Z,11Z,14Z)) (SMP0159473)